AGORA2 Streptococcus mutans NFSM2: NAD metabolism
Organism: Streptococcus mutans NFSM2
13 reactions and 15 genes.

1. NAD Kinase (NADK), EC 2.7.1.23
   ATP + NAD+ -> ADP + H+ + NADP+  (cytosol)
   Genes: SMU52_RS05845

2. NAD kinase (dTTP) (NADK2), EC 2.7.1.23
   dTTP + NAD+ -> dTDP + H+ + NADP+  (cytosol)
   Genes: SMU52_RS05845

3. nicotinamide-nucleotide adenylyltransferase (NMNAT), EC 2.7.7.1, 2.7.7.18
   ATP + H+ + NMN -> NAD+ + Diphosphate  (cytosol)
   Genes: SMU52_RS00725

4. NMN phosphatase (NMNPH), EC 3.1.3.2
   ADP + H+ + NMN -> ATP + N-Ribosylnicotinamide  (cytosol)
   Genes: SMU52_RS05395

5. Purine-Nucleoside Phosphorylase (PNP), EC 2.4.2.-, 2.4.2.1
   phosphate + N-Ribosylnicotinamide <-> H+ + Nicotinamide + alpha-D-Ribose 1-phosphate  (cytosol)
   Genes: (SMU52_RS04290 or SMU52_RS04280) or SMU52_RS04280 or (WP_002279583.1 or WP_002279725.1 or WP_002264102.1)

6. nicotinamidase (NNAM), EC 3.5.1.19
   H2O + Nicotinamide -> Nicotinate + Ammonium  (cytosol)
   Genes: SMU52_RS01740

7. NAPRTase (NAPRT), EC 2.4.2.11
   H+ + Nicotinate + 5-Phospho-alpha-D-ribose 1-diphosphate -> Nicotinate D-ribonucleotide + Diphosphate  (cytosol)
   Genes: SMU52_RS04565 or WP_002262097.1

8. Nicotinate-Nucleotide Adenylyltransferase (NNATr), EC 2.7.7.1, 2.7.7.18
   ATP + H+ + Nicotinate D-ribonucleotide -> Deamino-NAD+ + Diphosphate  (cytosol)
   Genes: 857141.3.1811_4.peg

9. NAD synthase (nh3) (NADS1), EC 6.3.1.5, 6.3.5.1
   ATP + Deamino-NAD+ + Ammonium -> AMP + H+ + NAD+ + Diphosphate  (cytosol)
   Genes: 857141.3.1025.peg

10. NAD Synthase (Glutamine-Hydrolysing) (NADS2), EC 6.3.5.1
   ATP + Deamino-NAD+ + L-glutamine + H2O -> AMP + L-glutamate + H+ + NAD+ + Diphosphate  (cytosol)
   Genes: WP_002263132.1

11. Nicotinate-nucleotide dimethylbenzimidazole phosphoribosyltransferase (NNDMBRT), EC 2.4.2.21
   5,6-Dimethylbenzimidazole + Nicotinate D-ribonucleotide -> N1-(5-Phospho-alpha-D-ribosyl)-5,6-dimethylbenzimidazole + H+ + Nicotinate  (cytosol)

12. nucleotide phosphatase (NP1_r), EC 2.4.2.1
   H+ + Nicotinate + alpha-D-Ribose 1-phosphate <-> Nicotinate D-ribonucleoside + phosphate  (cytosol)
   Genes: (SMU52_RS04280 or SMU52_RS04290) or (WP_002279583.1 or WP_002264102.1 or WP_002279725.1)

13. NADH peroxidase (NPR)
   Hydrogen peroxide + H+ + NADH -> 2 H2O + NAD+  (cytosol)
   Genes: SMU52_RS05520 or SMU52_RS05520